tRNA Charging (SMP0394458)

Organism: Escherichia coli DH1
Category: Metabolite Pathway / Metabolic
Propagated by homology from SMP0000820

Summary:
This pathway is a compilation of Escherichia coli tRNA charging reactions involving amino acids transported into the cell. The aminoacyl-tRNA synthetase is an enzyme that attaches the appropriate amino acid onto its tRNA by catalyzing the esterification of a specific cognate amino acid or its precursor to one of all its compatible cognate tRNAs to form an aminoacyl-tRNA, which plays an important role in RNA translation. 20 different Aminoacyl-tRNA synthetases can make 20 different types of aa-tRNA for each amino acid according to the genetic code. This process is called "charging" or "loading" the tRNA with amino acid. Ribosome can transfer the amino acid from tRNA to a growing peptide after the tRNA is charged.

References:
PMID 2668891, PMID 9097040, PMID 9278503, PMID 1864365, PMID 2014166, PMID 1992490, PMID 3015933, PMID 2201777, PMID 9205837, PMID 16738553, PMID 6309809, PMID 8041620, PMID 8065908, PMID 7537870, PMID 3029694, PMID 18245285, PMID 3320963, PMID 8905232